Path2Models BMID000000141060: Reactions with no subsystem (part 6 of 7)
Organism: Burkholderia pseudomallei (strain 668)
986 reactions and 842 genes.

686. MNXR63000_i
   H(+) + CoA + H2O + N-acetylglutaminylglutamine <-> acetyl-CoA(4-) + 2 L-glutamine zwitterion  (intracellular)

687. MNXR63950_i, EC 2.3.1.16, 2.3.1.n11
   CoA + 3-oxo-5,6-dehydrosuberyl-CoA <-> acetyl-CoA(4-) + 2,3-dehydroadipyl-CoA  (intracellular)
   Genes: MetaCyc_GJ9C_4472_MONOMER

688. MNXR63951_i, EC 4.2.1.17
   H2O + 2,3-dehydroadipyl-CoA <-> 3-hydroxyadipyl-CoA  (intracellular)
   Genes: MetaCyc_GJ9C_4898_MONOMER or MetaCyc_GJ9C_5017_MONOMER or MetaCyc_GJ9C_6716_MONOMER or MetaCyc_GJ9C_6844_MONOMER or MetaCyc_GJ9C_449_MONOMER or MetaCyc_GJ9C_2288_MONOMER or MetaCyc_GJ9C_4897_MONOMER or MetaCyc_GJ9C_5987_MONOMER or MetaCyc_GJ9C_419_MONOMER or MetaCyc_GJ9C_682_MONOMER or MetaCyc_GJ9C_1314_MONOMER or MetaCyc_GJ9C_1813_MONOMER or MetaCyc_GJ9C_3538_MONOMER or MetaCyc_GJ9C_3541_MONOMER

689. MNXR22346_i, EC 3.1.2.-
   H2O + 3-[(3aS,4S,5R,7aS)-5-hydroxy-7a-methyl-1-oxo-octahydro-1H-inden-4-yl]-3-oxopropanoyl-CoA <-> H(+) + 3-[(3aS,4S,5R,7aS)-5-hydroxy-7a-methyl-1-oxo-octahydro-1H-indene-4-carboxylate + acetyl-CoA(4-)  (intracellular)

690. MNXR19372_i, EC 2.3.1.128
   CoA + a ribosomal protein-N-acetyl-L-alanine <-> acetyl-CoA(4-) + a ribosomal protein-L-alanine  (intracellular)
   Genes: MetaCyc_GJ9C_2458_MONOMER

691. acetyl-CoA:phosphinothricin N-acetyltransferase, EC 2.3.1.183
   H(+) + CoA + N-acetylphosphinatothricinate(2-) <-> acetyl-CoA(4-) + phosphinothricin(1-)  (intracellular)
   Genes: MetaCyc_GJ9C_5313_MONOMER
   KEGG R08938

692. RXN-13870
   3-amino-4-hydroxybenzoate: C7H6NO3 + acetyl-CoA(4-) <-> 3-acetylamino-4-hydroxybenzoate: C9H8NO4 + CoA  (intracellular)
   Genes: MetaCyc_GJ9C_5293_MONOMER

693. RXN-13871
   3-amino-4-hydroxybenzaldehyde + acetyl-CoA(4-) <-> 3-acetylamino-4-hydroxybenzaldehyde: C9H9NO3 + CoA  (intracellular)
   Genes: MetaCyc_GJ9C_5293_MONOMER

694. Acetyl-CoA:N-hydroxyarylamine O-acetyltransferase, EC 2.3.1.118
   CoA + N-acetoxyarylamine <-> an N-hydroxy-arylamine + acetyl-CoA(4-)  (intracellular)
   Genes: MetaCyc_GJ9C_5293_MONOMER
   KEGG R08386

695. MNXR61888_i, EC 2.3.1.5
   aromatic amine + acetyl-CoA(4-) <-> CoA + N-phenylacetamide  (intracellular)
   Genes: MetaCyc_GJ9C_5293_MONOMER

696. MNXR1597_i, EC 2.3.1.57, 2.6.1.29
   H(+) + CoA + N(1)-acetylsperminium(3+) <-> acetyl-CoA(4-) + spermine(4+)  (intracellular)
   Genes: MetaCyc_GJ9C_111_MONOMER

697. MNXR20296_i, EC 2.3.1.57
   H(+) + CoA + Aliphatic-N-Acetyl-Diamines <-> an aliphatic α,ω-diamine + acetyl-CoA(4-)  (intracellular)
   Genes: MetaCyc_GJ9C_111_MONOMER

698. MNXR4886_i, EC 2.3.1.57
   H(+) + CoA + N(1)-acetylspermidine <-> spermidine(3+) + acetyl-CoA(4-)  (intracellular)

699. MNXR61852_i, EC 6.4.1.2
   H(+) + ADP + phosphate + malonyl-CoA <-> acetyl-CoA(4-) + ATP + bicarbonate  (intracellular)
   Genes: MetaCyc_GJ9C_5986_MONOMER or MetaCyc_GJ9C_4357_MONOMER or MetaCyc_GJ9C_6364_MONOMER or MetaCyc_GJ9C_2537_MONOMER or MetaCyc_GJ9C_3458_MONOMER or MetaCyc_GJ9C_3459_MONOMER

700. MNXR20175_i, EC 6.3.4.14
   H(+) + a carboxylated-biotinylated [BCCP dimer] + ADP + phosphate <-> ATP + bicarbonate + a biotinylated [BCCP dimer]  (intracellular)
   Genes: MetaCyc_GJ9C_5986_MONOMER or MetaCyc_GJ9C_6845_MONOMER or MetaCyc_GJ9C_790_MONOMER or MetaCyc_GJ9C_792_MONOMER

701. MNXR22800_i
   2 a biotinylated [BCCP monomer] <-> a biotinylated [BCCP dimer]  (intracellular)

702. MNXR63875_i, EC 6.4.1.2
   a biotinylated [BCCP dimer] + malonyl-CoA <-> a carboxylated-biotinylated [BCCP dimer] + acetyl-CoA(4-)  (intracellular)
   Genes: MetaCyc_GJ9C_4357_MONOMER or MetaCyc_GJ9C_6364_MONOMER or MetaCyc_GJ9C_2537_MONOMER or MetaCyc_GJ9C_3458_MONOMER or MetaCyc_GJ9C_3459_MONOMER

703. MNXR62028_i, EC 2.3.1.9
   CoA + 2-methylacetoacetyl-CoA(4-) <-> acetyl-CoA(4-) + propanoyl-CoA  (intracellular)
   Genes: MetaCyc_GJ9C_74_MONOMER or MetaCyc_GJ9C_395_MONOMER or MetaCyc_GJ9C_681_MONOMER or MetaCyc_GJ9C_2159_MONOMER or MetaCyc_GJ9C_2286_MONOMER

704. MNXR61478_i, EC 2.3.3.5
   H2O + oxaloacetate + propanoyl-CoA <-> H(+) + CoA + (2S,3S)-2-methylcitrate(3-)  (intracellular)
   Genes: MetaCyc_GJ9C_4374_MONOMER

705. MNXR33677_i, EC 4.2.1.79
   (Z)-but-2-ene-1,2,3-tricarboxylate + H2O <-> (2S,3S)-2-methylcitrate(3-)  (intracellular)
   Genes: MetaCyc_GJ9C_6399_MONOMER

706. MNXR62625_i, EC 2.3.1.9
   CoA + β-ketovaleryl-CoA <-> acetyl-CoA(4-) + propanoyl-CoA  (intracellular)
   Genes: MetaCyc_GJ9C_74_MONOMER or MetaCyc_GJ9C_395_MONOMER or MetaCyc_GJ9C_681_MONOMER or MetaCyc_GJ9C_2159_MONOMER or MetaCyc_GJ9C_2286_MONOMER

707. MNXR61479_i, EC 1.2.7.2
   CO(2) + reduced ferredoxin + propanoyl-CoA <-> CoA + 2-oxobutanoate + oxidized ferredoxin  (intracellular)
   Genes: MetaCyc_GJ9C_377_MONOMER

708. RXN-14033
   alpha-aminobutyric acid + H2O <-> 2-oxobutanoate + NH4(+) + 2 H(+)  (intracellular)
   Genes: MetaCyc_GJ9C_5288_MONOMER

709. L-aspartate:NADP+ oxidoreductase (deaminating), EC 1.4.1.21
   H2O + L-aspartate(1-) + NADP(+) <-> H(+) + NH4(+) + oxaloacetate + NADPH  (intracellular)
   Genes: MetaCyc_GJ9C_5275_MONOMER
   KEGG R07165

710. MNXR37177_i, EC 1.1.5.4
   a quinone + (S)-malate <-> a quinol + oxaloacetate  (intracellular)
   Genes: MetaCyc_GJ9C_4550_MONOMER

711. MNXR62077_i, EC 6.2.1.17
   diphosphate(3-) + AMP + propanoyl-CoA <-> CoA + ATP + propionate  (intracellular)
   Genes: MetaCyc_GJ9C_4612_MONOMER

712. MNXR19386_i, EC 2.3.1.180
   CoA + CO(2) + an acetoacetyl-[acp] <-> acetyl-CoA(4-) + a malonyl-[acp]  (intracellular)
   Genes: MetaCyc_GJ9C_4727_MONOMER

713. MNXR24531_i, EC 2.3.1.41
   CoA + CO(2) + a 3-oxo-behenoyl-[acp] <-> icosanoyl-CoA(4-) + a malonyl-[acp]  (intracellular)
   Genes: MetaCyc_GJ9C_4728_MONOMER or MetaCyc_GJ9C_7164_MONOMER or MetaCyc_GJ9C_4729_MONOMER or MetaCyc_GJ9C_2782_MONOMER or MetaCyc_GJ9C_2786_MONOMER or MetaCyc_GJ9C_3867_MONOMER or MetaCyc_GJ9C_3869_MONOMER

714. MNXR37882_i, EC 2.3.1.41
   CO(2) + a 3-oxo-decanoyl-[acp] + holo-[acyl-carrier protein] <-> an octanoyl-[acp] + a malonyl-[acp]  (intracellular)

715. MNXR37883_i, EC 2.3.1.41
   CO(2) + a 3-oxo-dodecanoyl-[acp] + holo-[acyl-carrier protein] <-> a decanoyl-[acp] + a malonyl-[acp]  (intracellular)
   Genes: MetaCyc_GJ9C_4728_MONOMER or MetaCyc_GJ9C_7164_MONOMER

716. MNXR64018_i, EC 2.3.1.41
   a cis-delta19-C38:1-[acp] + a malonyl-[acp] <-> a cis-delta21-3-oxo-C40:1-[acp] + CO(2) + holo-[acyl-carrier protein]  (intracellular)
   Genes: MetaCyc_GJ9C_4728_MONOMER or MetaCyc_GJ9C_7164_MONOMER

717. MNXR37880_i, EC 2.3.1.41
   CO(2) + a 3-oxo-hexanoyl-[acp] + holo-[acyl-carrier protein] <-> a butyryl-[acp] + a malonyl-[acp]  (intracellular)
   Genes: MetaCyc_GJ9C_4728_MONOMER or MetaCyc_GJ9C_7164_MONOMER

718. MNXR64033_i, EC 2.3.1.41
   a cis-delta7-C26:1-[acp] + a malonyl-[acp] <-> a cis-delta9-3-oxo-C28:1-[acp] + CO(2) + holo-[acyl-carrier protein]  (intracellular)
   Genes: MetaCyc_GJ9C_4728_MONOMER or MetaCyc_GJ9C_7164_MONOMER

719. acyl-ACP:sn-glycerol-3-phosphate 1-O-acyltransferase, EC 2.3.1.15
   sn-glycerol 3-phosphate(2-) + acyl-[acyl-carrier protein] <-> 1-acyl-sn-glycerol 3-phosphate + holo-[acyl-carrier protein]  (intracellular)
   Genes: MetaCyc_GJ9C_913_MONOMER or MetaCyc_GJ9C_2787_MONOMER
   KEGG R09380

720. acyl-ACP:1-acyl-sn-glycerol-3-phosphate 2-O-acyltransferase, EC 2.3.1.51
   a 1,2-diacylglycerol-3-phosphate + holo-[acyl-carrier protein] <-> 1-acyl-sn-glycerol 3-phosphate + acyl-[acyl-carrier protein]  (intracellular)
   KEGG R09381

721. MNXR38093_i, EC 2.3.1.191
   H(+) + UDP-2,3-bis(3-hydroxytetradecanoyl)-D-glucosamine(2-) + holo-[acyl-carrier protein] <-> UDP-3-O-[(3R)-3-hydroxytetradecanoyl]-D-glucosamine(1-) + an (3R)-3-hydroxymyristoyl-[acp]  (intracellular)
   Genes: MetaCyc_GJ9C_2420_MONOMER

722. MNXR37931_i
   a cis-Δ3-decenoyl-[acp] + a malonyl-[acp] <-> a 3-oxo-cis-Δ5-dodecenoyl-[acp] + CO(2) + holo-[acyl-carrier protein]  (intracellular)
   Genes: MetaCyc_GJ9C_4728_MONOMER

723. MNXR62640_i, EC 2.5.1.3
   2 H(+) + 2-Methyl-4-amino-5-hydroxymethylpyrimidine diphosphate + 2-(2-carboxy-4-methylthiazol-5-yl)ethyl phosphate <-> diphosphate(3-) + CO(2) + thiamine(1+) monophosphate(2-)  (intracellular)
   Genes: MetaCyc_GJ9C_3671_MONOMER

724. 2-oxo-acid carboxy-lyase (aldehyde-forming), EC 4.1.1.1
   H(+) + a 2-oxocarboxylate <-> CO(2) + aldehyde  (intracellular)
   Genes: MetaCyc_GJ9C_5497_MONOMER or MetaCyc_GJ9C_6674_MONOMER or MetaCyc_GJ9C_1262_MONOMER
   KEGG R00636

725. MNXR9219_i, EC 2.1.1.196
   2 H(+) + S-adenosyl-L-methionine + cobalt-precorrin-7 <-> CO(2) + S-adenosyl-L-homocysteine + cobalt-precorrin-8x  (intracellular)
   Genes: MetaCyc_GJ9C_1949_MONOMER

726. MNXR37818_i
   cobalt-precorrin-8x <-> cobyrinate  (intracellular)
   Genes: MetaCyc_GJ9C_1946_MONOMER

727. MNXR37815_i, EC 2.1.1.151
   H(+) + S-adenosyl-L-homocysteine + cobalt-precorrin-3 <-> S-adenosyl-L-methionine + cobalt-precorrin-2  (intracellular)
   Genes: MetaCyc_GJ9C_1945_MONOMER

728. MNXR63613_i, EC 4.99.1.3
   4 H(+) + cobalt-precorrin-2 <-> precorrin-2(7-) + Co(2+)  (intracellular)
   Genes: MetaCyc_GJ9C_1011_MONOMER

729. MNXR4115_i, EC 2.1.1.130
   H(+) + precorrin-3A(7-) + S-adenosyl-L-homocysteine <-> S-adenosyl-L-methionine + precorrin-2(7-)  (intracellular)
   Genes: MetaCyc_GJ9C_1945_MONOMER

730. MNXR19361_i, EC 2.1.1.77
   H(+) + S-adenosyl-L-homocysteine + a protein L-β-isoaspartate α-methyl ester <-> S-adenosyl-L-methionine + a [protein]-L-β-isoaspartate  (intracellular)
   Genes: MetaCyc_GJ9C_760_MONOMER or MetaCyc_GJ9C_3056_MONOMER or MetaCyc_GJ9C_2194_MONOMER

731. MNXR57399_i, EC 2.1.1.189
   H(+) + 5-methyluracil747 in 23S rRNA + S-adenosyl-L-homocysteine <-> uracil747 in 23S rRNA + S-adenosyl-L-methionine  (intracellular)
   Genes: MetaCyc_GJ9C_2189_MONOMER

732. MNXR63937_i
   S-adenosyl-L-homocysteine + a protein containing methylthiolated aspartate <-> S-adenosyl-L-methionine + protein polypeptide chain  (intracellular)
   Genes: MetaCyc_GJ9C_2156_MONOMER

733. ATP:protein phosphotransferase, EC 2.7.1.13, 2.7.11.1, 2.7.11.10, 2.7.11.11, 2.7.11.12, 2.7.11.13, 2.7.11.17, 2.7.11.21, 2.7.11.22, 2.7.11.24, 2.7.11.25, 2.7.11.30, 2.7.11.8, 2.7.11.9, 2.7.12.1, 2.7.12.2
   ATP + protein polypeptide chain <-> a phosphoprotein + ADP  (intracellular)
   Genes: MetaCyc_GJ9C_6875_MONOMER or MetaCyc_GJ9C_4007_MONOMER or MetaCyc_GJ9C_212_MONOMER or MetaCyc_GJ9C_577_MONOMER or MetaCyc_GJ9C_1858_MONOMER
   KEGG R00162

734. MNXR61518_i, EC 2.4.1.109
   a dolichyl β-D-mannosyl phosphate + protein polypeptide chain <-> a dolichyl phosphate + an O-D-mannosyl-protein  (intracellular)
   Genes: MetaCyc_GJ9C_2229_MONOMER

735. L-Leucyl-tRNA:protein leucyltransferase, EC 2.3.2.6
   Leu-tRNA(Leu) + protein polypeptide chain <-> L-leucyl-protein + polynucleotide  (intracellular)
   Genes: MetaCyc_GJ9C_1808_MONOMER
   KEGG R03813

736. MNXR63935_i, EC 2.5.1.75
   Dimethylallyl diphosphate + polynucleotide <-> diphosphate(3-) + a tRNA containing N6-dimethylallyladenosine  (intracellular)
   Genes: MetaCyc_GJ9C_3258_MONOMER

737. MNXR64146_i, EC 6.2.1.-
   diphosphate(3-) + AMP + a (R)-2-hydroxy straight chain 2,3,4-saturated fatty acyl CoA <-> CoA + ATP + a (R)-2-hydroxy straight chain 2,3,4-saturated fatty acid  (intracellular)

738. MNXR20434_i, EC 2.7.7.42
   ATP + a glutamine synthase <-> diphosphate(3-) + adenylyl-glutamine synthase  (intracellular)
   Genes: MetaCyc_GJ9C_3280_MONOMER

739. MNXR63530_i, EC 4.2.3.-
   Farnesyl diphosphate <-> diphosphate(3-) + δ-cuprenene  (intracellular)
   Genes: MetaCyc_GJ9C_5668_MONOMER

740. MNXR63529_i, EC 4.2.3.-
   Farnesyl diphosphate <-> diphosphate(3-) + α-chamigrene  (intracellular)
   Genes: MetaCyc_GJ9C_5668_MONOMER

741. MNXR62071_i, EC 2.7.7.19
   ATP + messenger RNA <-> diphosphate(3-) + messenger RNA  (intracellular)
   Genes: MetaCyc_GJ9C_3264_MONOMER

742. (2E,6E)-farnesyl-diphosphate diphosphate-lyase (zingiberene-forming), EC 4.2.3.65
   Farnesyl diphosphate <-> diphosphate(3-) + alpha-zingiberene  (intracellular)
   Genes: MetaCyc_GJ9C_5668_MONOMER
   KEGG R09525

743. MNXR57580_i, EC 4.2.3.79
   Farnesyl diphosphate <-> diphosphate(3-) + (+)-thujopsene  (intracellular)
   Genes: MetaCyc_GJ9C_5668_MONOMER

744. MNXR63531_i, EC 4.2.3.-
   Farnesyl diphosphate <-> diphosphate(3-) + β-elemene  (intracellular)
   Genes: MetaCyc_GJ9C_5668_MONOMER

745. (2E,6E)-farnesyl-diphosphate diphosphate-lyase [cyclizing, (-)-alpha-cuprenene-forming], EC 4.2.3.95
   Farnesyl diphosphate <-> diphosphate(3-) + (-)-alpha-cuprenene  (intracellular)
   Genes: MetaCyc_GJ9C_5668_MONOMER
   KEGG R09895

746. MNXR23271_i
   2 H(+) + (-)-cuparene <-> (-)-alpha-cuprenene  (intracellular)

747. MNXR63528_i, EC 4.2.3.-
   Farnesyl diphosphate <-> diphosphate(3-) + β-acoradiene  (intracellular)
   Genes: MetaCyc_GJ9C_5668_MONOMER

748. MNXR63526_i, EC 4.2.3.-
   Farnesyl diphosphate <-> diphosphate(3-) + isobazzanene  (intracellular)
   Genes: MetaCyc_GJ9C_5668_MONOMER

749. MNXR63525_i, EC 4.2.3.133
   Farnesyl diphosphate <-> diphosphate(3-) + alpha-copaene  (intracellular)
   Genes: MetaCyc_GJ9C_5668_MONOMER

750. (2E,6E)-farnesyl diphosphate diphosphate-lyase (cyclizing, beta-sesquiphellandrene-forming), EC 4.2.3.123
   Farnesyl diphosphate <-> diphosphate(3-) + beta-sesquiphellandrene  (intracellular)
   Genes: MetaCyc_GJ9C_5668_MONOMER
   KEGG R09976

751. MNXR57579_i, EC 4.2.3.78
   Farnesyl diphosphate <-> diphosphate(3-) + (+)-beta-chamigrene  (intracellular)
   Genes: MetaCyc_GJ9C_5668_MONOMER

752. MNXR63527_i, EC 4.2.3.-
   Farnesyl diphosphate <-> diphosphate(3-) + (+)-β-barbatene  (intracellular)
   Genes: MetaCyc_GJ9C_5668_MONOMER

753. MNXR63860_i, EC 2.7.7.77
   H(+) + MoO2-molybdopterin cofactor + GTP <-> diphosphate(3-) + Mo(VI)-molybdopterin guanine dinucleotide  (intracellular)
   Genes: MetaCyc_GJ9C_5654_MONOMER

754. MNXR14612_i, EC 2.7.7.48, 2.7.7.6
   diphosphate(3-) + RNA <-> RNA + ribonucleoside triphosphate  (intracellular)
   Genes: MetaCyc_GJ9C_580_MONOMER or MetaCyc_GJ9C_1270_MONOMER or MetaCyc_GJ9C_2941_MONOMER or MetaCyc_GJ9C_3712_MONOMER or MetaCyc_GJ9C_3745_MONOMER or MetaCyc_GJ9C_3746_MONOMER

755. MNXR17217_i, EC 2.7.7.56, 2.7.7.8
   RNA + ribonucleoside diphosphate <-> RNA + phosphate  (intracellular)
   Genes: MetaCyc_GJ9C_1283_MONOMER or MetaCyc_GJ9C_2944_MONOMER

756. MNXR61663_i, EC 3.1.27.3, 3.1.27.4
   RNA + H2O <-> a 3' phosphooligonucleotide + a 3'-phosphomononucleotide  (intracellular)
   Genes: MetaCyc_GJ9C_3431_MONOMER

757. MNXR61660_i, EC 3.1.27.1, 3.1.27.5
   RNA + H2O <-> a 3' phosphooligonucleotide + nucleoside 3'-phosphate  (intracellular)
   Genes: MetaCyc_GJ9C_1222_MONOMER or MetaCyc_GJ9C_4906_MONOMER

758. Nucleoside-2',3'-cyclic-phosphate 3'-nucleotidohydrolase, EC 3.1.4.16
   H2O + a nucleoside 2',3'-cyclic phosphate <-> H(+) + nucleoside 3'-phosphate  (intracellular)
   Genes: MetaCyc_GJ9C_429_MONOMER
   KEGG R03423

759. ATP:nucleoside-diphosphate phosphotransferase, EC 2.7.4.6
   H(+) + ATP + ribonucleoside diphosphate <-> ribonucleoside triphosphate + ADP  (intracellular)
   Genes: MetaCyc_GJ9C_2187_MONOMER
   KEGG R00331

760. MNXR20176_i, EC 6.3.4.15
   a biotinylated [BCCP monomer] + diphosphate(3-) + AMP <-> a [biotin-carboxyl-carrier protein monomer] + ATP + biotin  (intracellular)
   Genes: MetaCyc_GJ9C_427_MONOMER

761. MNXR63945_i, EC 3.1.7.2
   H(+) + diphosphate(3-) + GTP <-> H(+) + guanosine 3'-diphosphate 5'-triphosphate + H2O  (intracellular)
   Genes: MetaCyc_GJ9C_2940_MONOMER

762. MNXR24870_i, EC 2.7.7.59
   diphosphate(3-) + a uridylylated PII protein <-> a PII protein + UTP (3-)  (intracellular)
   Genes: MetaCyc_GJ9C_2433_MONOMER

763. MNXR24844_i, EC 2.7.7.72
   ATP + a tRNA precursor + 2 CTP(3-) <-> 3 diphosphate(3-) + a tRNA containing a 3' CCA end  (intracellular)
   Genes: MetaCyc_GJ9C_260_MONOMER

764. MNXR63932_i, EC 2.7.7.41
   H(+) + a 1,2-diacylglycerol-3-phosphate + CTP(3-) <-> diphosphate(3-) + a CDP-2,3,4-saturated-diacylglycerol  (intracellular)
   Genes: MetaCyc_GJ9C_2426_MONOMER

765. MNXR63924_i, EC 2.4.1.-
   2 H(+) + diphosphate(3-) + AMP + glutamyl-queuosine at position 34 of a tRNAAsp <-> ATP + L-glutamate + queuosine at position 34 of a tRNAAsp  (intracellular)
   Genes: MetaCyc_GJ9C_1193_MONOMER

766. MNXR63196_i, EC 6.3.4.19
   2 H(+) + diphosphate(3-) + AMP + a [tRNAIle2]-2-lysidine34 <-> a [tRNAIle2]-cytidine34 + ATP + L-lysinium(1+)  (intracellular)
   Genes: MetaCyc_GJ9C_2536_MONOMER

767. GTP:GTP guanylyltransferase, EC 2.7.7.65
   2 diphosphate(3-) + c-di-GMP(2-) <-> 2 GTP  (intracellular)
   Genes: MetaCyc_GJ9C_4273_MONOMER or MetaCyc_GJ9C_7182_MONOMER or MetaCyc_GJ9C_1149_MONOMER or MetaCyc_GJ9C_1416_MONOMER or MetaCyc_GJ9C_4004_MONOMER
   KEGG R08057

768. ATP:2,3-dihydroxybenzoate adenylyltransferase, EC 2.7.7.58
   H(+) + ATP + 2,3-dihydroxybenzoate <-> diphosphate(3-) + 2,3-dihydroxybenzoyl 5'-adenylate(1-)  (intracellular)
   Genes: MetaCyc_GJ9C_4850_MONOMER
   KEGG R01504

769. MNXR21147_i
   AMP + 2,3-dihydroxybenzoate-VibB <-> 2,3-dihydroxybenzoyl 5'-adenylate(1-) + a VibB aryl-carrier protein  (intracellular)

770. MNXR21145_i
   2 H2O + dihydroxyphenyl-5-methyloxazoline-VibF + a VibB aryl-carrier protein <-> L-threonine zwitterion + 2,3-dihydroxybenzoate-VibB + a NRPS VibF  (intracellular)

771. MNXR21146_i
   bis(3-azaniumylpropyl)azanium + 2,3-dihydroxybenzoate-VibB <-> norspermidine-2,3-dihydroxybenzoate + H2O + a VibB aryl-carrier protein  (intracellular)

772. MNXR21148_i
   norspermidine-2,3-dihydroxybenzoate + dihydroxyphenyl-5-methyloxazoline-VibF <-> dihydroxyphenyl-5-methyloxazoline-norspermidine-2,3-dihydroxybenzoate + a NRPS VibF  (intracellular)

773. MNXR21149_i
   vibriobactin + a NRPS VibF <-> dihydroxyphenyl-5-methyloxazoline-norspermidine-2,3-dihydroxybenzoate + dihydroxyphenyl-5-methyloxazoline-VibF  (intracellular)

774. geranylgeranyl-diphosphate:geranylgeranyl-diphosphate geranylgeranyltransferase, EC 2.5.1.-, 2.5.1.99
   2 Geranylgeranyl diphosphate <-> 2 diphosphate(3-) + all-trans-phytoene  (intracellular)
   Genes: MetaCyc_GJ9C_4408_MONOMER or MetaCyc_GJ9C_7180_MONOMER or MetaCyc_GJ9C_2341_MONOMER
   KEGG R07916

775. MNXR62927_i, EC 2.5.1.32
   2 trans,trans,cis-Geranylgeranyl diphosphate <-> 2 diphosphate(3-) + 15-cis-phytoene  (intracellular)
   Genes: MetaCyc_GJ9C_4408_MONOMER or MetaCyc_GJ9C_7180_MONOMER or MetaCyc_GJ9C_2341_MONOMER

776. MNXR20784_i, EC 6.3.4.5
   H(+) + canavaninosuccinate + diphosphate(3-) + AMP <-> O-ureidohomoserine + ATP + L-aspartate(1-)  (intracellular)
   Genes: MetaCyc_GJ9C_305_MONOMER or MetaCyc_GJ9C_1993_MONOMER

777. MNXR3900_i, EC 3.6.1.-
   H2O + dATP <-> H(+) + diphosphate(3-) + dAMP  (intracellular)
   Genes: MetaCyc_GJ9C_676_MONOMER

778. MNXR55347_i, EC 6.2.1.3
   diphosphate(3-) + AMP + α-linolenoyl-CoA <-> CoA + ATP + alpha-linolenate  (intracellular)
   Genes: MetaCyc_GJ9C_1779_MONOMER

779. MNXR62726_i, EC 6.2.1.3
   diphosphate(3-) + AMP + eicosapentaenoyl-CoA <-> CoA + all-cis-5,8,11,14,17-icosapentaenoate + ATP  (intracellular)
   Genes: MetaCyc_GJ9C_1779_MONOMER

780. MNXR1994_i, EC 6.2.1.3
   caprate + CoA + ATP <-> diphosphate(3-) + AMP + decanoyl-CoA  (intracellular)

781. RXN66-483
   a 2-methyl branched 2,3,4-saturated fatty acid: + CoA + ATP <-> a 2-methyl branched 2,3,4-saturated fatty acyl-CoA: + diphosphate(3-) + AMP  (intracellular)

782. MNXR2015_i, EC 6.2.1.3
   diphosphate(3-) + AMP + linoleoyl-CoA(4-) <-> CoA + linoleate + ATP  (intracellular)
   Genes: MetaCyc_GJ9C_1779_MONOMER

783. MNXR64141_i, EC 6.2.1.-
   diphosphate(3-) + AMP + a 3-methyl-branched 2,3,4-saturated fatty acyl-CoA <-> CoA + ATP + a 3-methyl-branched 2,3,4-saturated fatty acid  (intracellular)

784. MNXR55353_i, EC 6.2.1.3
   diphosphate(3-) + (Z)-15-tetracosenoyl-CoA + AMP <-> CoA + ATP + nervonate  (intracellular)
   Genes: MetaCyc_GJ9C_1779_MONOMER

785. MNXR2041_i, EC 6.2.1.2, 6.2.1.3
   diphosphate(3-) + AMP + octanoyl-CoA(4-) <-> CoA + ATP + octanoate  (intracellular)

786. MNXR2010_i, EC 6.2.1.3
   diphosphate(3-) + AMP + oleoyl-CoA(4-) <-> CoA + ATP + oleate  (intracellular)
   Genes: MetaCyc_GJ9C_1779_MONOMER

787. MNXR62631_i, EC 3.1.1.3
   H2O + a dietary all-trans-retinyl ester <-> oleate + all-trans-retinol  (intracellular)
   Genes: MetaCyc_GJ9C_6426_MONOMER or MetaCyc_GJ9C_7156_MONOMER

788. MNXR22237_i, EC 3.1.1.1
   H2O + an all-trans-retinyl ester <-> oleate + all-trans-retinol  (intracellular)
   Genes: MetaCyc_GJ9C_4501_MONOMER or MetaCyc_GJ9C_1939_MONOMER or MetaCyc_GJ9C_2280_MONOMER

789. RXN66-480
   phytenate: C20H37O2 + ATP + CoA <-> phytenoyl-CoA: C41H68N7O17P3S + AMP + diphosphate(3-)  (intracellular)
   Genes: MetaCyc_GJ9C_1779_MONOMER

790. RXN66-484
   pristanate + CoA + ATP <-> pristanoyl-CoA + diphosphate(3-) + AMP  (intracellular)

791. MNXR22341_i, EC 6.2.1.3
   diphosphate(3-) + AMP + 3-[(3aS,4S,7aS)-7a-methyl-1,5-dioxo-octahydro-1H-inden-4-yl]propanoyl-CoA <-> CoA + ATP + 9,17-dioxo-1,2,3,4,10,19-hexanorandrostan-5-oate  (intracellular)
   Genes: MetaCyc_GJ9C_1779_MONOMER

792. MNXR62670_i, EC 6.2.1.3
   2 H(+) + 3-oxocholest-4-en-26-oate + CoA + ATP <-> diphosphate(3-) + AMP + 3-oxocholest-4-en-26-oyl-CoA  (intracellular)
   Genes: MetaCyc_GJ9C_1779_MONOMER

793. MNXR63853_i
   polynucleotide <-> tRNA containing 5,6-dihydrouridine  (intracellular)
   Genes: MetaCyc_GJ9C_1826_MONOMER or MetaCyc_GJ9C_3353_MONOMER

794. MNXR61873_i, EC 3.1.1.29
   H2O + N-substituted aminoacyl-tRNA <-> an N-substituted amino acid + polynucleotide  (intracellular)
   Genes: MetaCyc_GJ9C_566_MONOMER

795. MNXR61880_i, EC 2.3.2.8
   protein polypeptide chain + Arg-tRNA(Arg) <-> tRNA(Arg) + a [protein]-L-arginine  (intracellular)
   Genes: MetaCyc_GJ9C_1807_MONOMER

796. R02961, EC 2.1.1.72
   H(+) + DNA-6-Methyl-Amino-Purines + S-adenosyl-L-homocysteine <-> DNA-Adenines + S-adenosyl-L-methionine  (intracellular)
   Genes: MetaCyc_GJ9C_6366_MONOMER
   KEGG R02961

797. MNXR710_i, EC 2.1.1.163
   H(+) + S-adenosyl-L-homocysteine + menaquinol-8 <-> S-adenosyl-L-methionine + 2-demethylmenaquinol-8  (intracellular)
   Genes: MetaCyc_GJ9C_6513_MONOMER or MetaCyc_GJ9C_666_MONOMER

798. MNXR37817_i, EC 2.1.1.133
   S-adenosyl-L-homocysteine + cobalt-precorrin-5A <-> S-adenosyl-L-methionine + cobalt-precorrin-4  (intracellular)
   Genes: MetaCyc_GJ9C_1952_MONOMER

799. MNXR37816_i, EC 2.1.1.131
   H(+) + S-adenosyl-L-methionine + cobalt-precorrin-3 <-> S-adenosyl-L-homocysteine + cobalt-precorrin-4  (intracellular)
   Genes: MetaCyc_GJ9C_1944_MONOMER

800. RXN-13826
   precorrin-7: C44H52N4O14 + S-adenosyl-L-methionine <-> precorrin-8X(7-) + S-adenosyl-L-homocysteine + 2 H(+)  (intracellular)
   Genes: MetaCyc_GJ9C_1949_MONOMER

801. RXN-13824
   precorrin-6B + S-adenosyl-L-methionine <-> precorrin-7: C44H52N4O14 + S-adenosyl-L-homocysteine + CO(2) + 3 H(+)  (intracellular)
   Genes: MetaCyc_GJ9C_1949_MONOMER

802. MNXR36765_i, EC 2.1.1.131
   2 H(+) + precorrin-4(8-) + S-adenosyl-L-homocysteine <-> S-adenosyl-L-methionine + precorrin-3B  (intracellular)
   Genes: MetaCyc_GJ9C_1944_MONOMER

803. MNXR37261_i, EC 1.14.13.83
   H2O + NAD(+) + precorrin-3B <-> H(+) + NADH(2-) + precorrin-3A(7-) + dioxygen  (intracellular)
   Genes: MetaCyc_GJ9C_1947_MONOMER

804. MNXR9877_i, EC 3.6.1.18, 3.6.1.22, 3.6.1.9
   2 H(+) + AMP + NMNH <-> NADH(2-) + H2O  (intracellular)
   Genes: MetaCyc_GJ9C_4403_MONOMER

805. MNXR5375_i, EC 1.1.1.9
   H(+) + NADH(2-) + D-xylulose <-> xylitol + NAD(+)  (intracellular)
   Genes: MetaCyc_GJ9C_5688_MONOMER

806. RXN-13872
   NAD(+) <-> cyclic ADP-ribose: C15H20N5O13P2 + nicotinamide  (intracellular)

807. RXN-13873
   cyclic ADP-ribose: C15H20N5O13P2 + H2O <-> ADP-D-ribose + H(+)  (intracellular)

808. MNXR61625_i
   CoA + 2-oxoglutarate + NAD(+) <-> NADH(2-) + CO(2) + succinyl-CoA  (intracellular)
   Genes: MetaCyc_GJ9C_1747_MONOMER

809. MNXR61980_i, EC 2.3.1.46
   CoA + O-succinyl-L-homoserinate(1-) <-> L-homoserine zwitterion + succinyl-CoA  (intracellular)

810. MNXR61879_i, EC 2.3.1.109
   H(+) + CoA + N(2)-(3-carboxylatopropionyl)-L-arginine(1-) <-> L-argininium(1+) + succinyl-CoA  (intracellular)
   Genes: MetaCyc_GJ9C_2719_MONOMER or MetaCyc_GJ9C_2720_MONOMER

811. MNXR64196_i, EC 2.3.1.117
   H2O + (S)-2,3,4,5-tetrahydrodipicolinate(2-) + succinyl-CoA <-> CoA + L-2-succinylamino-6-oxoheptanedioate(3-)  (intracellular)
   Genes: MetaCyc_GJ9C_2443_MONOMER

812. MNXR62388_i, EC 2.3.1.180
   a 3-oxo-glutaryl-[acp] methyl ester + CoA + CO(2) <-> a malonyl-[acp] + malonyl-CoA methyl ester  (intracellular)
   Genes: MetaCyc_GJ9C_4727_MONOMER

813. MNXR61462_i, EC 1.2.2.4
   2 H(+) + 2 ferrocytochrome b-561 + CO(2) <-> 2 ferricytochrome b-561 + H2O + carbon monoxide  (intracellular)
   Genes: MetaCyc_GJ9C_850_MONOMER

814. R03758, EC 1.1.1.103
   2 H(+) + L-2-amino-3-oxobutanoate <-> ammonioacetone + CO(2)  (intracellular)
   KEGG R03758

815. MNXR19210_i, EC 1.14.11.1
   CO(2) + (R)-carnitine + succinate(2-) <-> 2-oxoglutarate + dioxygen + 4-(trimethylammonio)butanoate  (intracellular)
   Genes: MetaCyc_GJ9C_5521_MONOMER

816. phytanoyl-CoA, 2-oxoglutarate:oxygen oxidoreductase (2-hydroxylating), EC 1.14.11.18
   CO(2) + succinate(2-) + 2-hydroxyphytanoyl-CoA(4-) <-> 2-oxoglutarate + dioxygen + phytanoyl-CoA(4-)  (intracellular)
   Genes: MetaCyc_GJ9C_6515_MONOMER or MetaCyc_GJ9C_201_MONOMER
   KEGG R05722

817. MNXR64142_i, EC 1.14.11.-
   CO(2) + succinate(2-) + a 2-hydroxy-3-methyl-branched 2,3,4-saturated fatty acyl-CoA <-> 2-oxoglutarate + dioxygen + a 3-methyl-branched 2,3,4-saturated fatty acyl-CoA  (intracellular)
   Genes: MetaCyc_GJ9C_6515_MONOMER or MetaCyc_GJ9C_201_MONOMER

818. MNXR3069_i, EC 1.1.1.42
   D-threo-isocitrate(3-) + NADP(+) <-> CO(2) + 2-oxoglutarate + NADPH  (intracellular)
   Genes: MetaCyc_GJ9C_954_MONOMER

819. MNXR22261_i, EC 1.4.3.19
   H(+) + 2-iminoacetate + hydrogen peroxide <-> glycine + dioxygen  (intracellular)
   Genes: MetaCyc_GJ9C_6233_MONOMER or MetaCyc_GJ9C_3674_MONOMER

820. MNXR63160_i, EC 3.4.11.2
   H2O + 4-hydroxy-2-nonenal-[Cys-Gly] conjugate <-> glycine + 4-hydroxy-2-nonenal-[L-Cys] conjugate  (intracellular)
   Genes: MetaCyc_GJ9C_2915_MONOMER

821. MNXR36124_i, EC 3.4.11.2
   S-alkyl-L-cysteine + glycine <-> a [Cys-Gly]-S-conjugate + H2O  (intracellular)
   Genes: MetaCyc_GJ9C_2915_MONOMER

822. MNXR19409_i, EC 2.3.2.15
   a poly γ-glutamylcysteine-glycine + glycine <-> a poly γ-glutamylcysteine-glycine + glutathione  (intracellular)
   Genes: MetaCyc_GJ9C_2410_MONOMER

823. MNXR23659_i, EC 2.3.2.2
   hypoglycin A + glutathione <-> hypoglycin B + L-cysteinylglycine  (intracellular)
   Genes: MetaCyc_GJ9C_730_MONOMER or MetaCyc_GJ9C_5766_MONOMER or MetaCyc_GJ9C_446_MONOMER

824. MNXR26467_i, EC 1.7.3.3
   H(+) + urate + H2O + dioxygen <-> 5-hydroxyisouric acid + hydrogen peroxide  (intracellular)
   Genes: MetaCyc_GJ9C_3627_MONOMER

825. MNXR63445_i, EC 1.2.3.1
   H(+) + hydrogen peroxide + geranate <-> geranial + H2O + dioxygen  (intracellular)
   Genes: MetaCyc_GJ9C_4977_MONOMER

826. MNXR23049_i, EC 1.2.3.1
   H2O + dioxygen + heptanal <-> H(+) + hydrogen peroxide + heptanoate  (intracellular)
   Genes: MetaCyc_GJ9C_4977_MONOMER

827. MNXR55407_i, EC 1.14.14.5
   H(+) + butanal + H2O + flavin mononucleotide + HSO(3)(-) <-> FMNH2 + dioxygen + butane-1-sulfonate  (intracellular)
   Genes: MetaCyc_GJ9C_1818_MONOMER

828. Acyl-CoA:beta-D-galactoside 6-acetyltransferase, EC 2.3.1.18
   CoA + 6-O-acetyl-beta-D-galactoside <-> acetyl-CoA(4-) + a beta-D-galactoside  (intracellular)
   Genes: MetaCyc_GJ9C_4654_MONOMER
   KEGG R02616

829. 2'-Deoxyribonucleoside diphosphate:oxidized-thioredoxin 2'-oxidoreductase, EC 1.17.4.1
   thioredoxin + ribonucleoside diphosphate <-> thioredoxin disulfide + H2O + 2'-deoxyribonucleoside diphosphate  (intracellular)
   Genes: MetaCyc_GJ9C_4722_MONOMER or MetaCyc_GJ9C_7115_MONOMER or MetaCyc_GJ9C_3466_MONOMER or MetaCyc_GJ9C_3467_MONOMER
   KEGG R04294

830. MNXR444_i, EC 4.2.1.3
   H2O + cis-aconitate(3-) <-> D-threo-isocitrate(3-)  (intracellular)
   Genes: MetaCyc_GJ9C_4375_MONOMER or MetaCyc_GJ9C_6400_MONOMER

831. RXN-14047
   citrate <-> D-threo-isocitrate(3-)  (intracellular)
   Genes: MetaCyc_GJ9C_4375_MONOMER or MetaCyc_GJ9C_6400_MONOMER

832. RXN-13805
   hexadecanedioyl-CoA: C37H60N7O19P3S + sn-glycerol 3-phosphate(2-) <-> CoA + 1-C16:0-DCA-2-LPA: C19H35O9P  (intracellular)
   Genes: MetaCyc_GJ9C_913_MONOMER or MetaCyc_GJ9C_2787_MONOMER

833. MNXR63856_i
   sn-glycerol 1-phosphate(2-) + a diacylglycerol prolipoprotein <-> a prolipoprotein + sn-glycerol 3-phosphate(2-)  (intracellular)
   Genes: MetaCyc_GJ9C_1022_MONOMER

834. MNXR61799_i, EC 3.4.23.36
   a prolipoprotein + H2O <-> a cleaved lipoprotein signal peptide + lipoprotein  (intracellular)
   Genes: MetaCyc_GJ9C_965_MONOMER

835. MNXR61487_i, EC 2.1.1.63
   a DNA containing 6-O-methylguanine + peptidyl-cysteine <-> DNA (without 6-O-methylguanine) + a protein-S-methyl-L-cysteine  (intracellular)
   Genes: MetaCyc_GJ9C_116_MONOMER or MetaCyc_GJ9C_909_MONOMER

836. MNXR22505_i, EC 4.3.2.1
   L-canavanine + fumarate(2-) <-> canavaninosuccinate  (intracellular)
   Genes: MetaCyc_GJ9C_2501_MONOMER or MetaCyc_GJ9C_1060_MONOMER or MetaCyc_GJ9C_1994_MONOMER or MetaCyc_GJ9C_1999_MONOMER

837. 2-Acetolactate pyruvate-lyase (carboxylating), EC 2.2.1.6
   pyruvate + 2-Hydroxyethyl-ThPP <-> H(+) + 2-acetyllactate + Thiamine diphosphate  (intracellular)
   Genes: BURPS668_1274 or BURPS668_1275 or BURPS668_3933 or BURPS668_A0654 or BURPS668_A1313 or BURPS668_A2696
   KEGG R03050, R04672